KBase model GCF_000014265.1: Carbon fixation in photosynthetic organisms
Organism: Trichodesmium erythraeum IMS101
5 reactions and 8 genes.
The model file names no subsystems; reactions are grouped by the subsystem or pathway that their identifiers have in BiGG, VMH, KEGG or MetaCyc, so a group may be only a fragment of its pathway.

1. ATP:D-ribulose-5-phosphate 1-phosphotransferase (rxn01111_c0), EC 2.7.1.19
   ATP + D-Ribulose5-phosphate <=> ADP + H+ + D-Ribulose 1,5-bisphosphate  (cytosol)
   Genes: TERY_RS17550

2. 3-phospho-D-glycerate carboxy-lyase (dimerizing; D-ribulose-1,5-bisphosphate-forming) (rxn00018_c0), EC 4.1.1.39
   H2O + CO2 + D-Ribulose 1,5-bisphosphate <=> 2 H+ + 2 3-Phosphoglycerate  (cytosol)
   Genes: TERY_RS21300 or TERY_RS21290

3. Sedoheptulose 1,7-bisphosphate D-glyceraldehyde-3-phosphate-lyase (rxn01334_c0), EC 4.1.2.-, 4.1.2.13
   Sedoheptulose 1,7-bisphosphate <=> Glycerone-phosphate + D-Erythrose4-phosphate  (cytosol)
   Genes: TERY_RS19695 or TERY_RS07860

4. D-Fructose 6-phosphate:D-glyceraldehyde-3-phosphate glycolaldehyde transferase (rxn00785_c0), EC 2.2.1.1
   D-fructose-6-phosphate + Glyceraldehyde3-phosphate <=> D-Xylulose5-phosphate + D-Erythrose4-phosphate  (cytosol)
   Genes: TERY_RS03445 and TERY_RS02125

5. Sedoheptulose 1,7-bisphosphate 1-phosphohydrolase (rxn01345_c0), EC 3.1.3.11, 3.1.3.37
   H2O + Sedoheptulose 1,7-bisphosphate => Phosphate + Sedoheptulose7-phosphate  (cytosol)
   Genes: TERY_RS04440

Genes: TERY_RS17550, TERY_RS19695, TERY_RS07860, TERY_RS04440, TERY_RS21300, TERY_RS21290, TERY_RS03445, TERY_RS02125